Cardiolipin Biosynthesis CL(22:5(4Z,7Z,10Z,13Z,16Z)/14:0/20:5(5Z,8Z,11Z,14Z,17Z)/22:6(4Z,7Z,10Z,13Z,16Z,19Z)) (SMP0673437)

Organism: Rattus norvegicus
Category: Metabolite Pathway / Metabolic

Summary
Cardiolipin (CL) is an important component of the inner mitochondrial membrane where it constitutes about 20% of the total lipid composition. It is essential for the optimal function of numerous enzymes that are involved in mitochondrial energy metabolism (Wikipedia). Cardiolipin biosynthesis occurs mainly in the mitochondria, but there also exists an alternative synthesis route for CDP-diacylglycerol that takes place in the endoplasmic reticulum. This second route may supplement this pathway. All membrane-localized enzymes are coloured dark green in the image. First, dihydroxyacetone phosphate (or glycerone phosphate) from glycolysis is used by the cytosolic enzyme glycerol-3-phosphate dehydrogenase [NAD(+)] to synthesize sn-glycerol 3-phosphate. Second, the mitochondrial outer membrane enzyme glycerol-3-phosphate acyltransferase esterifies an acyl-group to the sn-1 position of sn-glycerol 3-phosphate to form 1-acyl-sn-glycerol 3-phosphate (lysophosphatidic acid or LPA). Third, the enzyme 1-acyl-sn-glycerol-3-phosphate acyltransferase converts LPA into phosphatidic acid (PA or 1,2-diacyl-sn-glycerol 3-phosphate) by esterifying an acyl-group to the sn-2 position of the glycerol backbone. PA is then transferred to the inner mitochondrial membrane to continue cardiolipin synthesis. Fourth, magnesium-dependent phosphatidate cytidylyltransferase catalyzes the conversion of PA into CDP-diacylglycerol. Fifth, CDP-diacylglycerol--glycerol-3-phosphate 3-phosphatidyltransferase synthesizes phosphatidylglycerophosphate (PGP). Sixth, phosphatidylglycerophosphatase and protein-tyrosine phosphatase dephosphorylates PGP to form phosphatidylglycerol (PG). Last, cardiolipin synthase catalyzes the synthesis of cardiolipin by transferring a phosphatidyl group from a second CDP-diacylglycerol to PG. It requires a divalent metal cation cofactor.

References
PMID 15057822, PMID 22673903, PMID 15489334, PMID 15632090